E. coli iJR904 (bioasp/meneco-pp), a genome-scale metabolic model of an organism or community that the file does not name: subsystems with one or two reactions
The model file names no subsystems; reactions are grouped by the subsystem or pathway that their identifiers have in BiGG, VMH, KEGG or MetaCyc, so a group may be only a fragment of its pathway.

Alternate Carbon
- acon-T <=> acon-C in the cytosol. Aconitate isomerase (spontaneous) (EC 5.3.3.7), no gene assigned.

Glycine, serine and threonine metabolism
- Betaine aldehyde + H2O + NAD+ => 2 H+ + Glycine betaine + NADH in the cytosol. Betaine-aldehyde dehydrogenase (EC 1.2.1.8), no gene assigned.

Alternate Carbon and Nitrogen source, Amines and Polyamines Metabolism
- Betaine aldehyde + H2O + NADP+ => 2 H+ + NADPH + Glycine betaine in the cytosol. Betaine-aldehyde dehydrogenase (EC 1.2.1.8), no gene assigned.

ROS Detoxification
- 2 Hydrogen peroxide => 2 H2O + O2 in the cytosol. Catalase (EC 1.11.1.21, 1.11.1.6), no gene assigned.
- 2 H+ + 2 Superoxide anion => Hydrogen peroxide + O2 in the cytosol. Superoxide dismutase (EC 1.15.1.1), no gene assigned.

Sulfite metabolism
- Hydrogen cyanide + Thiosulfate => Sulfite + Thiocyanate + H+ in the cytosol. Cyanide sulfurtransferase (EC 2.8.1.1), no gene assigned.

Butanoate metabolism
- CO2 + H2O <=> H+ + Bicarbonate in the cytosol. HCO3 equilibration reaction (EC 4.2.1.1), no gene assigned.

Fatty acid oxidation
- Hexadecenoyl-CoA (n-C16:1CoA) => Trans-Hexadec-2-enoyl-CoA in the cytosol. HDCOAI, no gene assigned.

Ubiquinone and other terpenoid-quinone biosynthesis
- Chorismate => Isochorismate in the cytosol. ICHORSi, no gene assigned.

Propanoate metabolism
- Cis-2-Methylaconitate + H2O => Methylisocitrate in the cytosol. MICITD, no gene assigned.

Respiration
- ATP C10H12N5O13P3 + Diphosphate <=> ADP C10H12N5O10P2 + Inorganic triphosphate in the cytosol. PPK2r, no gene assigned.
- ATP C10H12N5O13P3 + Phosphate <=> ADP C10H12N5O10P2 + Diphosphate in the cytosol. PPKr, no gene assigned.

Selenoamino acid metabolism
- ATP C10H12N5O13P3 + H2O + Selenide => Selenophosphate + Phosphate + AMP C10H12N5O7P in the cytosol. Selenophosphate synthase (EC 2.7.9.3), no gene assigned.

Cofactor and Prosthetic Group Metabolism
- Hydrogen peroxide + Reduced thioredoxin => 2 H2O + Oxidized thioredoxin in the cytosol. Hydrogen peroxide reductase (thioredoxin) (EC 1.11.1.15, 1.11.1.16), no gene assigned.

Glycine, serine, alanine, and threonine metabolism
- athr-L => Acetaldehyde + Glycine in the cytosol. THRA2i, no gene assigned.
- thr-L => Acetaldehyde + Glycine in the cytosol. THRAi, no gene assigned.